# Monobactam biosynthesis - Lactiplantibacillus plantarum ZJ316
KEGG pathway lpt00261
Organism: Lactiplantibacillus plantarum ZJ316 (Prokaryotes > Bacteria > Bacilli > Lactiplantibacillus)
Projected from a reference pathway through KEGG orthologs, so not all of it need apply to this organism.
Class: Metabolism > Biosynthesis of other secondary metabolites

[Reactions]
* L-Aspartate => 4-Phospho-L-aspartate. ATP + L-Aspartate <=> ADP + 4-Phospho-L-aspartate (R00480, EC 2.7.2.4). Catalysed by aspartate kinase: thrA1 (zj316_1033), thrA2 (zj316_2287).
* Sulfate => Adenylyl sulfate. ATP + Sulfate <=> Diphosphate + Adenylyl sulfate (R00529, EC 2.7.7.4). Catalysed by sulfate adenylyltransferase: sat (zj316_1429).
* Pyruvate + L-Aspartate 4-semialdehyde => (2S,4S)-4-Hydroxy-2,3,4,5-tetrahydrodipicolinate. L-Aspartate 4-semialdehyde + Pyruvate <=> (2S,4S)-4-Hydroxy-2,3,4,5-tetrahydrodipicolinate + H2O (R10147, EC 4.3.3.7). Catalysed by 4-hydroxy-tetrahydrodipicolinate synthase: dapA1 (zj316_2124), dapA2 (zj316_2583).
* (2S,4S)-4-Hydroxy-2,3,4,5-tetrahydrodipicolinate => 2,3,4,5-Tetrahydrodipicolinate. 2,3,4,5-Tetrahydrodipicolinate + NAD+ + H2O <=> (2S,4S)-4-Hydroxy-2,3,4,5-tetrahydrodipicolinate + NADH + H+ (R04198, EC 1.17.1.8). Catalysed by 4-hydroxy-tetrahydrodipicolinate reductase: dapB (zj316_1853).
* (2S,4S)-4-Hydroxy-2,3,4,5-tetrahydrodipicolinate => 2,3,4,5-Tetrahydrodipicolinate. 2,3,4,5-Tetrahydrodipicolinate + NADP+ + H2O <=> (2S,4S)-4-Hydroxy-2,3,4,5-tetrahydrodipicolinate + NADPH + H+ (R04199, EC 1.17.1.8). Catalysed by 4-hydroxy-tetrahydrodipicolinate reductase: dapB.

[Other genes on the map]
* asd2 (zj316_2492): Aspartate-semialdehyde dehydrogenase [K00133; EC 1.2.1.11]
